A KEGG organism pathway
Organism: Streptomyces sp. VN1 (Prokaryotes > Bacteria > Actinomycetota > Streptomyces)
Projected from a reference pathway through KEGG orthologs, so not all of it need apply to this organism.
Only part of this genome's gene assignments is listed here.

Genes
* metH (EZV63_06510): 5-methyltetrahydrofolate--homocysteine methyltransferase [K00548; EC 2.1.1.13]

Name of this pathway: Folate transport and metabolism - Streptomyces sp. VN1
KEGG pathway strv04981
Class: Organismal Systems > Digestive system
